One subsystem of Leptolyngbya_sp.O-77 (paromita98/RECONSTRUCTION-OF-GENOME-SCALE-METABOLIC-MODEL), a genome-scale metabolic model of an organism or community that the file does not name: 3 reactions and 2 genes.

1. ATP:sulfate adenylyltransferase, EC 2.7.7.4
   ATP + Sulfate <-> PPi + APS  (cytosol)
   Genes: NZ_AP017367_1_2486710_2485592
   KEGG R00529; MetaNetX MNXR104240

2. ATP:selenate adenylyltransferase, EC 2.7.7.4
   ATP + Selenate -> PPi + H+ + Adenylylselenate  (cytosol)
   Genes: NZ_AP017367_1_2486710_2485592
   KEGG R04929; MetaNetX MNXR109227

3. sulphite reductase, EC 1.8.7.1
   6 H+ + Sulfite + 6 Reducedferredoxin -> 3 H2O + H2S + 6 Oxidizedferredoxin  (cytosol)
   Genes: NZ_AP017367_1_4679309_4680832

Subsystem: assimilatory sulfate reduction II